guanosine nucleotides degradation I in Arabidopsis thaliana
Subsystem of ARA (lmarmiesse/TIMViz), a genome-scale metabolic model of Arabidopsis thaliana. It holds 4 reactions and 9 genes.

- GMP + H2O => pI + guanosine in the cytosol. RXN-7609 (EC 3.1.3.5), encoded by GQT-1062 or AT2G38680 or AT5G48960 or AT1G75210 or AT4G14930 or GQT-1062 or AT2G38680 or AT5G48960 or AT1G75210 or AT4G14930.
- H2O + guanosine => ammonia + xanthosine in the cytosol. GUANOSINE-DEAMINASE-RXN (EC 3.5.4.15), no gene assigned.
- H2O + xanthosine => xanthine + D-ribose in the cytosol. RXN0-363 (EC 3.2.2.1), encoded by URH1 or URH1.
- H2O + NAD+ + xanthine => H+ + NADH + urate in the cytosol. RXN0-901 (EC 1.17.1.4), encoded by XDH2 or GQT-868 or XDH1 or XDH1 or XDH2 or GQT-868 or XDH1 or XDH1 or XDH2 or GQT-868 or XDH1 or XDH1 or XDH2 or GQT-868 or XDH1 or XDH1.